A1R12 (sirno/misosoup): Anaplerotic Reactions
Organism: an organism or community that the file does not name
6 reactions and 6 genes.
The model file names no subsystems; reactions are grouped by the subsystem or pathway that their identifiers have in BiGG, VMH, KEGG or MetaCyc, so a group may be only a fragment of its pathway.

- Acetyl-CoA + Glyoxylate + H2O => CoA + H+ + L-Malate in the cytosol. Malate synthase (EC 2.3.3.9), encoded by SEED_fig_6666666_304712_peg_2817.
- L-Malate + NAD+ => CO2 + NADH + Pyruvate in the cytosol. Malic enzyme (NAD) (EC 1.1.1.39), encoded by SEED_fig_6666666_304712_peg_1044.
- L-Malate + NADP+ => CO2 + NADPH + Pyruvate in the cytosol. Malic enzyme (NADP) (EC 1.1.1.40), encoded by SEED_fig_6666666_304712_peg_1044.
- H2O + Diphosphate => H+ + 2 Phosphate in the cytosol. Inorganic diphosphatase (EC 3.6.1.1), encoded by SEED_fig_6666666_304712_peg_1592 or SEED_fig_6666666_304712_peg_2683 or SEED_fig_6666666_304712_peg_2782.
- H2O + Inorganic triphosphate => H+ + Phosphate + Diphosphate in the cytosol. Inorganic triphosphatase (EC 3.6.1.25), encoded by SEED_fig_6666666_304712_peg_1592 or SEED_fig_6666666_304712_peg_2683.
- ATP + Oxaloacetate => ADP + CO2 + Phosphoenolpyruvate in the cytosol. Phosphoenolpyruvate carboxykinase (EC 4.1.1.49), encoded by SEED_fig_6666666_304712_peg_1162.

Genes: SEED_fig_6666666_304712_peg_2817, SEED_fig_6666666_304712_peg_1044, SEED_fig_6666666_304712_peg_1592, SEED_fig_6666666_304712_peg_2683, SEED_fig_6666666_304712_peg_2782, SEED_fig_6666666_304712_peg_1162